MegaModel for ASV00120 from 4 GCFs (ModelSEED/ProjectNotebooks): Glycerophospholipid metabolism
Organism: an organism or community that the file does not name
132 reactions and 11 genes.
The model file names no subsystems; reactions are grouped by the subsystem or pathway that their identifiers have in BiGG, VMH, KEGG or MetaCyc, so a group may be only a fragment of its pathway.

- 14-methyl-hexa-decanoyl-ACP + CoA <-> acyl carrier protein + fa12coa,Anteiso-C17:0 CoA Anteisoheptadecanoyl-CoA in the cytosol. 14-methyl-hexa-decanoyl-ACP[acyl-carrier-protein] transferase (EC 2.3.1.180), encoded by HMPREF1025_RS04160.
- 2-methylbutanoyl-CoA(4-) + acyl carrier protein <-> 2-methylbutanoyl-ACP,2-methylbutyryl-ACP + CoA in the cytosol. 2-methylbutanoyl-CoA[acyl-carrier-protein] transferase (EC 2.3.1.180), encoded by HMPREF1025_RS04160.
- 12-methyl-tetra-decanoyl-ACP + CoA <-> acyl carrier protein + fa4coa,Anteiso-C15:0 CoA Anteisopentadecanoyl-CoA in the cytosol. 12-methyl-tetra-decanoyl-ACP[acyl-carrier-protein] transferase (EC 2.3.1.180), encoded by HMPREF1025_RS04160.
- isobutyryl-CoA(4-) + acyl carrier protein <-> 2-methylpropionyl-ACP,isobutyryl-ACP + CoA in the cytosol. 2-methylpropionyl-CoA[acyl-carrier-protein] transferase (EC 2.3.1.180), encoded by HMPREF1025_RS04160.
- 14-methyl-pentadecanoyl-ACP + CoA <-> acyl carrier protein + fa6coa,Iso-C16:0 CoA Isohexadecanoyl-CoA in the cytosol. 14-methyl-pentadecanoyl-ACP[acyl-carrier-protein] transferase (EC 2.3.1.180), encoded by HMPREF1025_RS04160.
- 15-methyl-hexa-decanoyl-ACP + CoA <-> acyl carrier protein + fa11coa, Iso-C17:0 CoA Isoheptadecanoyl-CoA in the cytosol. 15-methyl-hexa-decanoyl-ACP[acyl-carrier-protein] transferase (EC 2.3.1.180), encoded by HMPREF1025_RS04160.
- 13-methyl-tetra-decanoyl-ACP + CoA <-> acyl carrier protein + fa3coa,Iso-C15:0 CoA Isopentadecanoyl-CoA in the cytosol. 13-methyl-tetra-decanoyl-ACP[acyl-carrier-protein] transferase (EC 2.3.1.180), encoded by HMPREF1025_RS04160.
- 12-methyl-tridecanoyl-ACP + CoA <-> acyl carrier protein + fa1coa,Iso-C14:0 CoA Isotetradecanoyl-CoA in the cytosol. 12-methyl-tridecanoyl-ACP[acyl-carrier-protein] transferase (EC 2.3.1.180), encoded by HMPREF1025_RS04160.
- Isovaleryl-CoA + acyl carrier protein <-> 3-methylbutanoyl-ACP,isovaleryl-ACP + CoA in the cytosol. 3-methylbutanoyl-CoA[acyl-carrier-protein] transferase (EC 2.3.1.180), encoded by HMPREF1025_RS04160.
- CoA + Palmitoyl-ACP (n-C16:0ACP) <-> acyl carrier protein + Palmitoyl-CoA (n-C16:0CoA) in the cytosol. hexadecanoyl-ACP[acyl-carrier-protein] transferase (EC 2.3.1.180), encoded by HMPREF1025_RS04160.
- CoA + Octadecanoyl-ACP (n-C18:0ACP) <-> acyl carrier protein + Stearoyl-CoA (n-C18:0CoA) in the cytosol. stearyl-ACP[acyl-carrier-protein] transferase (EC 2.3.1.180), encoded by HMPREF1025_RS04160.
- CoA + Myristoyl-ACP (n-C14:0ACP) <-> acyl carrier protein + Tetradecanoyl-CoA (n-C14:0CoA) in the cytosol. tetradecanoyl-ACP[acyl-carrier-protein] transferase (EC 2.3.1.180), encoded by HMPREF1025_RS04160.
- 1-tetradecanoyl-sn-glycerol 3-phosphate + Tetradecanoyl-CoA (n-C14:0CoA) -> 1,2-ditetradecanoyl-sn-glycerol 3-phosphate + CoA in the cytosol. myristoyl-1-acylglycerol-3-phosphate O-acyltransferase (EC 2.3.1.51), encoded by HMPREF1025_RS08820 or HMPREF1025_RS11140.
- CTP + H+ + 1,2-ditetradecanoyl-sn-glycerol 3-phosphate -> CDP-1,2-ditetradecanoylglycerol + Diphosphate in the cytosol. CDP-diacylglycerol synthetase (n-C14:0) (EC 2.7.7.41), encoded by HMPREF1025_RS14075.
- CDP-1,2-ditetradecanoylglycerol + Glycerol 3-phosphate -> Phosphatidylglycerophosphate (ditetradecanoyl, n-C14:0) + CMP + H+ in the cytosol. Phosphatidylglycerol synthase (n-C14:0) (EC 2.7.8.5), encoded by HMPREF1025_RS09570.
- 1-octadecanoyl-sn-glycerol 3-phosphate + Stearoyl-CoA (n-C18:0CoA) -> 1,2-dioctadecanoyl-sn-glycerol 3-phosphate + CoA in the cytosol. stearoyl-1-acylglycerol-3-phosphate O-acyltransferase (EC 2.3.1.51), encoded by HMPREF1025_RS11140 or HMPREF1025_RS08820.
- CTP + H+ + 1,2-dioctadecanoyl-sn-glycerol 3-phosphate -> CDP-1,2-dioctadecanoylglycerol + Diphosphate in the cytosol. CDP-diacylglycerol synthetase (n-C18:0) (EC 2.7.7.41), encoded by HMPREF1025_RS14075.
- CDP-1,2-dioctadecanoylglycerol + Glycerol 3-phosphate -> Phosphatidylglycerophosphate (dioctadecanoyl, n-C18:0) + CMP + H+ in the cytosol. Phosphatidylglycerol synthase (n-C18:0) (EC 2.7.8.5), encoded by HMPREF1025_RS09570.
- 1-hexadecanoyl-sn-glycerol 3-phosphate + Palmitoyl-CoA (n-C16:0CoA) -> 1,2-dihexadecanoyl-sn-glycerol 3-phosphate + CoA in the cytosol. palmitoyl-1-acylglycerol-3-phosphate O-acyltransferase (EC 2.3.1.51), encoded by HMPREF1025_RS11140 or HMPREF1025_RS08820.
- CTP + H+ + 1,2-dihexadecanoyl-sn-glycerol 3-phosphate -> CDP-1,2-dihexadecanoylglycerol + Diphosphate in the cytosol. CDP-diacylglycerol synthetase (n-C16:0) (EC 2.7.7.41), encoded by HMPREF1025_RS14075.
- CDP-1,2-dihexadecanoylglycerol + Glycerol 3-phosphate -> Phosphatidylglycerophosphate (dihexadecanoyl, n-C16:0) + CMP + H+ in the cytosol. Phosphatidylglycerol synthase (n-C16:0) (EC 2.7.8.5), encoded by HMPREF1025_RS09570.
- 1-isotetradecanoyl-sn-glycerol 3-phosphate (12-methyl-tridecanoyl, iso-C14) + fa1coa,Iso-C14:0 CoA Isotetradecanoyl-CoA -> 1,2-diisotetradecanoyl-sn-glycerol 3-phosphate (12-methyl-tridecanoyl, iso-C14) + CoA + H+ in the cytosol. isotetradecanoyl-1-acylglycerol-3-phosphate O-acyltransferase (EC 2.3.1.51), encoded by HMPREF1025_RS11140 or HMPREF1025_RS08820.
- CTP + H+ + 1,2-diisotetradecanoyl-sn-glycerol 3-phosphate (12-methyl-tridecanoyl, iso-C14) -> CDP-1,2-diisotetradecanoylglycerol (12-methyl-tridecanoyl, iso-C14) + Diphosphate in the cytosol. isotetradecanoyl-phosphatidate cytidylyltransferase (EC 2.7.7.41), encoded by HMPREF1025_RS14075.
- CDP-1,2-diisotetradecanoylglycerol (12-methyl-tridecanoyl, iso-C14) + Glycerol 3-phosphate -> Phosphatidylglycerophosphate (12-methyltridecanoyl, iso-C14) + CMP + H+ in the cytosol. isotetradecanoyl-CDPdiacylglycerolsn-glycerol-3-phosphate 3-phosphatidyltransferase (EC 2.7.8.5), encoded by HMPREF1025_RS09570.
- Glycerol 3-phosphate + H+ + fa1coa,Iso-C14:0 CoA Isotetradecanoyl-CoA -> 1-isotetradecanoyl-sn-glycerol 3-phosphate (12-methyl-tridecanoyl, iso-C14) + CoA in the cytosol. isotetradecanoyl-glycerol-3-phosphate O-acyltransferase (EC 2.3.1.15), encoded by HMPREF1025_RS09435 and HMPREF1025_RS09480.
- 1-isopentadecanoyl-sn-glycerol 3-phosphate (13-methyl-tetradecanoyl, iso-C15) + fa3coa,Iso-C15:0 CoA Isopentadecanoyl-CoA -> 1,2-diisopentadecanoyl-sn-glycerol 3-phosphate (13-methyl-tetradecanoyl, iso-C15) + CoA + H+ in the cytosol. isopentadecanoyl-1-acylglycerol-3-phosphate O-acyltransferase (EC 2.3.1.51), encoded by HMPREF1025_RS11140 or HMPREF1025_RS08820.
- CTP + H+ + 1,2-diisopentadecanoyl-sn-glycerol 3-phosphate (13-methyl-tetradecanoyl, iso-C15) -> CDP-1,2-diisopentadecanoylglycerol (13-methyl-tetradecanoyl, iso-C15) + Diphosphate in the cytosol. isopentadecanoyl-phosphatidate cytidylyltransferase (EC 2.7.7.41), encoded by HMPREF1025_RS14075.
- CDP-1,2-diisopentadecanoylglycerol (13-methyl-tetradecanoyl, iso-C15) + Glycerol 3-phosphate -> Phosphatidylglycerophosphate (13-methyltetradecanoyl, iso-C15) + CMP + H+ in the cytosol. isopentadecanoyl-CDPdiacylglycerolsn-glycerol-3-phosphate 3-phosphatidyltransferase (EC 2.7.8.5), encoded by HMPREF1025_RS09570.
- Glycerol 3-phosphate + H+ + fa3coa,Iso-C15:0 CoA Isopentadecanoyl-CoA -> 1-isopentadecanoyl-sn-glycerol 3-phosphate (13-methyl-tetradecanoyl, iso-C15) + CoA in the cytosol. isopentadecanoyl-glycerol-3-phosphate O-acyltransferase (EC 2.3.1.15), encoded by HMPREF1025_RS09480 and HMPREF1025_RS09435.
- 1-isoheptadecanoyl-sn-glycerol 3-phosphate (15-methyl-hexadecanoyl, iso-C17) + fa11coa, Iso-C17:0 CoA Isoheptadecanoyl-CoA -> 1,2-diisoheptadecanoyl-sn-glycerol 3-phosphate (15-methyl-hexadecanoyl, iso-C17) + CoA in the cytosol. isoheptadecanoyl-1-acylglycerol-3-phosphate O-acyltransferase (EC 2.3.1.51), encoded by HMPREF1025_RS08820 or HMPREF1025_RS11140.
- CTP + H+ + 1,2-diisoheptadecanoyl-sn-glycerol 3-phosphate (15-methyl-hexadecanoyl, iso-C17) -> CDP-1,2-diisoheptadecanoylglycerol (15-methyl-hexadecanoyl, iso-C17) + Diphosphate in the cytosol. isoheptadecanoyl-phosphatidate cytidylyltransferase (EC 2.7.7.41), encoded by HMPREF1025_RS14075.
- CDP-1,2-diisoheptadecanoylglycerol (15-methyl-hexadecanoyl, iso-C17) + Glycerol 3-phosphate -> Phosphatidylglycerophosphate (15-methyl-hexadecanoyl, iso-C17) + CMP + H+ in the cytosol. isoheptadecanoyl-CDPdiacylglycerolsn-glycerol-3-phosphate 3-phosphatidyltransferase (EC 2.7.8.5), encoded by HMPREF1025_RS09570.
- Glycerol 3-phosphate + fa11coa, Iso-C17:0 CoA Isoheptadecanoyl-CoA -> 1-isoheptadecanoyl-sn-glycerol 3-phosphate (15-methyl-hexadecanoyl, iso-C17) + CoA in the cytosol. isoheptadecanoyl-glycerol-3-phosphate O-acyltransferase (EC 2.3.1.15), encoded by HMPREF1025_RS09435 and HMPREF1025_RS09480.
- 1-isohexadecanoyl-sn-glycerol 3-phosphate (14-methyl-pentadecanoyl, iso-C16) + fa6coa,Iso-C16:0 CoA Isohexadecanoyl-CoA -> 1,2-diisohexadecanoyl-sn-glycerol 3-phosphate (14-methyl-pentadecanoyl, iso-C16) + CoA + H+ in the cytosol. isohexadecanoyl-1-acylglycerol-3-phosphate O-acyltransferase (EC 2.3.1.51), encoded by HMPREF1025_RS11140 or HMPREF1025_RS08820.
- CTP + H+ + 1,2-diisohexadecanoyl-sn-glycerol 3-phosphate (14-methyl-pentadecanoyl, iso-C16) -> CDP-1,2-diisohexadecanoylglycerol (14-methyl-pentadecanoyl, iso-C16) + Diphosphate in the cytosol. isohexadecanoyl-phosphatidate cytidylyltransferase (EC 2.7.7.41), encoded by HMPREF1025_RS14075.
- CDP-1,2-diisohexadecanoylglycerol (14-methyl-pentadecanoyl, iso-C16) + Glycerol 3-phosphate -> Phosphatidylglycerophosphate (14-methylpentadecanoyl, iso-C16) + CMP + H+ in the cytosol. isohexadecanoyl-CDPdiacylglycerolsn-glycerol-3-phosphate 3-phosphatidyltransferase (EC 2.7.8.5), encoded by HMPREF1025_RS09570.
- Glycerol 3-phosphate + H+ + fa6coa,Iso-C16:0 CoA Isohexadecanoyl-CoA -> 1-isohexadecanoyl-sn-glycerol 3-phosphate (14-methyl-pentadecanoyl, iso-C16) + CoA in the cytosol. isohexadecanoyl-glycerol-3-phosphate O-acyltransferase (EC 2.3.1.15), encoded by HMPREF1025_RS09435 and HMPREF1025_RS09480.
- 1-anteisopentadecanoyl-sn-glycerol 3-phosphate (12-methyl-tetradecanoyl, anteiso-C15) + fa4coa,Anteiso-C15:0 CoA Anteisopentadecanoyl-CoA -> 1,2-dianteisopentadecanoyl-sn-glycerol 3-phosphate (12-methyl-tetradecanoyl, anteiso-C15) + CoA + H+ in the cytosol. anteisopentadecanoyl-1-acylglycerol-3-phosphate O-acyltransferase (EC 2.3.1.51), encoded by HMPREF1025_RS11140 or HMPREF1025_RS08820.
- CTP + H+ + 1,2-dianteisopentadecanoyl-sn-glycerol 3-phosphate (12-methyl-tetradecanoyl, anteiso-C15) -> CDP-1,2-dianteisopentadecanoylglycerol (12-methyl-tetradecanoyl, anteiso-C15) + Diphosphate in the cytosol. anteisopentadecanoyl-phosphatidate cytidylyltransferase (EC 2.7.7.41), encoded by HMPREF1025_RS14075.
- CDP-1,2-dianteisopentadecanoylglycerol (12-methyl-tetradecanoyl, anteiso-C15) + Glycerol 3-phosphate -> Phosphatidylglycerophosphate (12-methyl-tetradecanoyl, anteiso-C15) + CMP + H+ in the cytosol. anteisopentadecanoyl-CDPdiacylglycerolsn-glycerol-3-phosphate 3-phosphatidyltransferase (EC 2.7.8.5), encoded by HMPREF1025_RS09570.
- fa4coa,Anteiso-C15:0 CoA Anteisopentadecanoyl-CoA + Glycerol 3-phosphate + H+ -> 1-anteisopentadecanoyl-sn-glycerol 3-phosphate (12-methyl-tetradecanoyl, anteiso-C15) + CoA in the cytosol. anteisopentadecanoyl-glycerol-3-phosphate O-acyltransferase (EC 2.3.1.15), encoded by HMPREF1025_RS09435 and HMPREF1025_RS09480.
- 1-anteisoheptadecanoyl-sn-glycerol 3-phosphate (14-methyl-hexadecanoyl, anteiso-C17) + fa12coa,Anteiso-C17:0 CoA Anteisoheptadecanoyl-CoA -> 1,2-dianteisoheptadecanoyl-sn-glycerol 3-phosphate (14-methyl-hexadecanoyl, anteiso-C17) + CoA in the cytosol. anteisoheptadecanoyl-1-acylglycerol-3-phosphate O-acyltransferase (EC 2.3.1.51), encoded by HMPREF1025_RS08820 or HMPREF1025_RS11140.
- CTP + H+ + 1,2-dianteisoheptadecanoyl-sn-glycerol 3-phosphate (14-methyl-hexadecanoyl, anteiso-C17) -> CDP-1,2-dianteisoheptadecanoylglycerol (14-methyl-hexadecanoyl, anteiso-C17) + Diphosphate in the cytosol. anteisoheptadecanoyl-phosphatidate cytidylyltransferase (EC 2.7.7.41), encoded by HMPREF1025_RS14075.
- CDP-1,2-dianteisoheptadecanoylglycerol (14-methyl-hexadecanoyl, anteiso-C17) + Glycerol 3-phosphate -> Phosphatidylglycerophosphate (14-methyl-hexadecanoyl, anteiso-C17) + CMP + H+ in the cytosol. anteisoheptadecanoyl-CDPdiacylglycerolsn-glycerol-3-phosphate 3-phosphatidyltransferase (EC 2.7.8.5), encoded by HMPREF1025_RS09570.
- fa12coa,Anteiso-C17:0 CoA Anteisoheptadecanoyl-CoA + Glycerol 3-phosphate -> 1-anteisoheptadecanoyl-sn-glycerol 3-phosphate (14-methyl-hexadecanoyl, anteiso-C17) + CoA in the cytosol. anteisoheptadecanoyl-glycerol-3-phosphate O-acyltransferase (EC 2.3.1.15), encoded by HMPREF1025_RS09435 and HMPREF1025_RS09480.
- 2 Phosphatidylglycerol (ditetradecanoyl, n-C14:0) <-> cardiolipin (tetratetradecanoyl, n-C14:0) + Glycerol in the cytosol. myristoyl-cardiolipin synthase (EC 2.7.8.-), encoded by HMPREF1025_RS11390.
- 2 Phosphatidylglycerol (dihexadecanoyl, n-C16:0) <-> cardiolipin (tetrahexadecanoyl, n-C16:0) + Glycerol in the cytosol. palmitoyl-cardiolipin synthase (EC 2.7.8.-), encoded by HMPREF1025_RS11390.
- 2 Phosphatidylglycerol (dioctadecanoyl, n-C18:0) <-> cardiolipin (tetraoctadecanoyl, n-C18:0) + Glycerol in the cytosol. stearoyl-cardiolipin synthase (EC 2.7.8.-), encoded by HMPREF1025_RS11390.
- 2 Phosphatidylglycerol (12-methyl-tetradecanoyl, anteiso-C15) <-> cardiolipin (12-methyl-tetradecanoyl, anteiso-C15) + Glycerol in the cytosol. anteisopentadecanoyl-cardiolipin synthase (EC 2.7.8.-), encoded by HMPREF1025_RS11390.
- 2 Phosphatidylglycerol (14-methyl-hexadecanoyl, anteiso-C17) <-> cardiolipin (14-methyl-hexadecanoyl, anteiso-C17) + Glycerol in the cytosol. anteisoheptadecanoyl-cardiolipin synthase (EC 2.7.8.-), encoded by HMPREF1025_RS11390.
- 2 Phosphatidylglycerol (12-methyltridecanoyl, iso-C14) <-> cardiolipin (12-methyl-tridecanoyl, iso-C14) + Glycerol in the cytosol. isotetradecanoyl-cardiolipin synthase (EC 2.7.8.-), encoded by HMPREF1025_RS11390.
- 2 Phosphatidylglycerol (13-methyltetradecanoyl, iso-C15) <-> cardiolipin (13-methyl-tetradecanoyl, iso-C15) + Glycerol in the cytosol. isopentadecanoyl-cardiolipin synthase (EC 2.7.8.-), encoded by HMPREF1025_RS11390.
- 2 Phosphatidylglycerol (14-methylpentadecanoyl, iso-C16) <-> cardiolipin (14-methyl-pentadecanoyl, iso-C16) + Glycerol in the cytosol. isohexadecanoyl-cardiolipin synthase (EC 2.7.8.-), encoded by HMPREF1025_RS11390.
- 2 Phosphatidylglycerol (15-methyl-hexadecanoyl, iso-C17) <-> cardiolipin (15-methyl-hexadecanoyl, iso-C17) + Glycerol in the cytosol. isoheptadecanoyl-cardiolipin synthase (EC 2.7.8.-), encoded by HMPREF1025_RS11390.
- 1,2-Diacyl-sn-glycerol (didodecanoyl, n-C12:0) + ATP -> ADP + H+ + 1,2-didodecanoyl-sn-glycerol 3-phosphate in the cytosol. diacylglycerol kinase (n-C12:0) (EC 2.7.1.107), encoded by HMPREF1025_RS04740.
- CTP + H+ + 1,2-didodecanoyl-sn-glycerol 3-phosphate -> CDP-1,2-didodecanoylglycerol + Diphosphate in the cytosol. CDP-diacylglycerol synthetase (n-C12:0) (EC 2.7.7.41), encoded by HMPREF1025_RS14075.
- CDP-1,2-didodecanoylglycerol + Glycerol 3-phosphate -> Phosphatidylglycerophosphate (didodecanoyl, n-C12:0) + CMP + H+ in the cytosol. Phosphatidylglycerol synthase (n-C12:0) (EC 2.7.8.5), encoded by HMPREF1025_RS09570.
- 1,2-Diacyl-sn-glycerol (ditetradecanoyl, n-C14:0) + ATP -> ADP + H+ + 1,2-ditetradecanoyl-sn-glycerol 3-phosphate in the cytosol. diacylglycerol kinase (n-C14:0) (EC 2.7.1.107), encoded by HMPREF1025_RS04740.
- 1,2-Diacyl-sn-glycerol (ditetradec-7-enoyl, n-C14:1) + ATP -> ADP + H+ + 1,2-ditetradec-7-enoyl-sn-glycerol 3-phosphate in the cytosol. diacylglycerol kinase (n-C14:1) (EC 2.7.1.107), encoded by HMPREF1025_RS04740.
- CTP + H+ + 1,2-ditetradec-7-enoyl-sn-glycerol 3-phosphate -> CDP-1,2-ditetradec-7-enoylglycerol + Diphosphate in the cytosol. CDP-diacylglycerol synthetase (n-C14:1) (EC 2.7.7.41), encoded by HMPREF1025_RS14075.
- CDP-1,2-ditetradec-7-enoylglycerol + Glycerol 3-phosphate -> Phosphatidylglycerophosphate (ditetradec-7-enoyl, n-C14:1) + CMP + H+ in the cytosol. Phosphatidylglycerol synthase (n-C14:1) (EC 2.7.8.5), encoded by HMPREF1025_RS09570.
- 1,2-Diacyl-sn-glycerol (dihexadecanoyl, n-C16:0) + ATP -> ADP + H+ + 1,2-dihexadecanoyl-sn-glycerol 3-phosphate in the cytosol. diacylglycerol kinase (n-C16:0) (EC 2.7.1.107), encoded by HMPREF1025_RS04740.
- 1,2-Diacyl-sn-glycerol (dihexadec-9-enoyl, n-C16:1) + ATP -> ADP + H+ + 1,2-dihexadec-9-enoyl-sn-glycerol 3-phosphate in the cytosol. diacylglycerol kinase (n-C16:1) (EC 2.7.1.107), encoded by HMPREF1025_RS04740.
- CTP + H+ + 1,2-dihexadec-9-enoyl-sn-glycerol 3-phosphate -> CDP-1,2-dihexadec-9-enoylglycerol + Diphosphate in the cytosol. CDP-diacylglycerol synthetase (n-C16:1) (EC 2.7.7.41), encoded by HMPREF1025_RS14075.
- CDP-1,2-dihexadec-9-enoylglycerol + Glycerol 3-phosphate -> Phosphatidylglycerophosphate (dihexadec-9-enoyl, n-C16:1) + CMP + H+ in the cytosol. Phosphatidylglycerol synthase (n-C16:1) (EC 2.7.8.5), encoded by HMPREF1025_RS09570.
- 1,2-Diacyl-sn-glycerol (dioctadecanoyl, n-C18:0) + ATP -> ADP + H+ + 1,2-dioctadecanoyl-sn-glycerol 3-phosphate in the cytosol. diacylglycerol kinase (n-C18:0) (EC 2.7.1.107), encoded by HMPREF1025_RS04740.
- 1,2-Diacyl-sn-glycerol (dioctadec-11-enoyl, n-C18:1) + ATP -> ADP + H+ + 1,2-dioctadec-11-enoyl-sn-glycerol 3-phosphate in the cytosol. diacylglycerol kinase (n-C18:1) (EC 2.7.1.107), encoded by HMPREF1025_RS04740.
- CTP + H+ + 1,2-dioctadec-11-enoyl-sn-glycerol 3-phosphate -> CDP-1,2-dioctadec-11-enoylglycerol + Diphosphate in the cytosol. CDP-diacylglycerol synthetase (n-C18:1) (EC 2.7.7.41), encoded by HMPREF1025_RS14075.
- CDP-1,2-dioctadec-11-enoylglycerol + Glycerol 3-phosphate -> Phosphatidylglycerophosphate (dioctadec-11-enoyl, n-C18:1) + CMP + H+ in the cytosol. Phosphatidylglycerol synthase (n-C18:1) (EC 2.7.8.5), encoded by HMPREF1025_RS09570.
- 1,2-Dianteisoheptadecanoyl-sn-glycerol + ATP -> ADP + H+ + 1,2-dianteisoheptadecanoyl-sn-glycerol 3-phosphate (14-methyl-hexadecanoyl, anteiso-C17) in the cytosol. anteisoheptadecanoyl-Diacylglycerol kinase (EC 2.7.1.107), encoded by HMPREF1025_RS04740.
- 1,2-Dianteisopentadecanoyl-sn-glycerol + ATP -> ADP + H+ + 1,2-dianteisopentadecanoyl-sn-glycerol 3-phosphate (12-methyl-tetradecanoyl, anteiso-C15) in the cytosol. anteisopentadecanoyl-Diacylglycerol kinase (EC 2.7.1.107), encoded by HMPREF1025_RS04740.
- 1,2-Diisoheptadecanoyl-sn-glycerol + ATP -> ADP + H+ + 1,2-diisoheptadecanoyl-sn-glycerol 3-phosphate (15-methyl-hexadecanoyl, iso-C17) in the cytosol. isoheptadecanoyl-Diacylglycerol kinase (EC 2.7.1.107), encoded by HMPREF1025_RS04740.
- 1,2-Diisohexadecanoyl-sn-glycerol + ATP -> ADP + H+ + 1,2-diisohexadecanoyl-sn-glycerol 3-phosphate (14-methyl-pentadecanoyl, iso-C16) in the cytosol. isohexadecanoyl-Diacylglycerol kinase (EC 2.7.1.107), encoded by HMPREF1025_RS04740.
- 1,2-Diisopentadecanoyl-sn-glycerol + ATP -> ADP + H+ + 1,2-diisopentadecanoyl-sn-glycerol 3-phosphate (13-methyl-tetradecanoyl, iso-C15) in the cytosol. isopentadecanoyl-Diacylglycerol kinase (EC 2.7.1.107), encoded by HMPREF1025_RS04740.
- 1,2-Diisotetradecanoyl-sn-glycerol + ATP -> ADP + H+ + 1,2-diisotetradecanoyl-sn-glycerol 3-phosphate (12-methyl-tridecanoyl, iso-C14) in the cytosol. isotetradecanoyl-Diacylglycerol kinase (EC 2.7.1.107), encoded by HMPREF1025_RS04740.
- 1-Acyl-sn-glycero-3-phosphoethanolamine (n-C12:0) + H2O -> sn-Glycero-3-phosphoethanolamine + laurate + H+ in the cytosol. Lysophospholipase L1 (2-acylglycerophosphoethanolamine, n-C12:0) (EC 3.1.1.5), encoded by HMPREF1025_RS11900.
- 1-Acyl-sn-glycero-3-phosphoethanolamine (n-C14:0) + H2O -> sn-Glycero-3-phosphoethanolamine + H+ + tetradecanoate (n-C14:0) in the cytosol. Lysophospholipase L1 (2-acylglycerophosphoethanolamine, n-C14:0) (EC 3.1.1.5), encoded by HMPREF1025_RS11900.
- 1-Acyl-sn-glycero-3-phosphoethanolamine (n-C14:1) + H2O -> sn-Glycero-3-phosphoethanolamine + H+ + tetradecenoate (n-C14:1) in the cytosol. Lysophospholipase L1 (2-acylglycerophosphoethanolamine, n-C14:1) (EC 3.1.1.5), encoded by HMPREF1025_RS11900.
- 1-Acyl-sn-glycero-3-phosphoethanolamine (n-C16:0) + H2O -> sn-Glycero-3-phosphoethanolamine + H+ + Hexadecanoate (n-C16:0) in the cytosol. Lysophospholipase L1 (2-acylglycerophosphoethanolamine, n-C16:0) (EC 3.1.1.5), encoded by HMPREF1025_RS11900.
- 1-Acyl-sn-glycero-3-phosphoethanolamine (n-C16:1) + H2O -> sn-Glycero-3-phosphoethanolamine + H+ + Hexadecenoate (n-C16:1) in the cytosol. Lysophospholipase L1 (2-acylglycerophosphoethanolamine, n-C16:1) (EC 3.1.1.5), encoded by HMPREF1025_RS11900.
- 1-Acyl-sn-glycero-3-phosphoethanolamine (n-C18:0) + H2O -> sn-Glycero-3-phosphoethanolamine + H+ + octadecanoate (n-C18:0) in the cytosol. Lysophospholipase L1 (2-acylglycerophosphoethanolamine, n-C18:0) (EC 3.1.1.5), encoded by HMPREF1025_RS11900.
- 1-Acyl-sn-glycero-3-phosphoethanolamine (n-C18:1) + H2O -> sn-Glycero-3-phosphoethanolamine + H+ + octadecenoate (n-C18:1) in the cytosol. Lysophospholipase L1 (2-acylglycerophosphoethanolamine, n-C18:1) (EC 3.1.1.5), encoded by HMPREF1025_RS11900.
- 1-Acyl-sn-glycero-3-phosphoglycerol (n-C12:0) + H2O -> Glycerophosphoglycerol + laurate + H+ in the cytosol. Lysophospholipase L1 (2-acylglycerophosphoglycerol, n-C12:0) (EC 3.1.1.5), encoded by HMPREF1025_RS11900.
- 1-Acyl-sn-glycero-3-phosphoglycerol (n-C14:0) + H2O -> Glycerophosphoglycerol + H+ + tetradecanoate (n-C14:0) in the cytosol. Lysophospholipase L1 (2-acylglycerophosphoglycerol, n-C14:0) (EC 3.1.1.5), encoded by HMPREF1025_RS11900.
- 1-Acyl-sn-glycero-3-phosphoglycerol (n-C14:1) + H2O -> Glycerophosphoglycerol + H+ + tetradecenoate (n-C14:1) in the cytosol. Lysophospholipase L1 (2-acylglycerophosphoglycerol, n-C14:1) (EC 3.1.1.5), encoded by HMPREF1025_RS11900.
- 1-Acyl-sn-glycero-3-phosphoglycerol (n-C16:0) + H2O -> Glycerophosphoglycerol + H+ + Hexadecanoate (n-C16:0) in the cytosol. Lysophospholipase L1 (2-acylglycerophosphoglycerol, n-C16:0) (EC 3.1.1.5), encoded by HMPREF1025_RS11900.
- 1-Acyl-sn-glycero-3-phosphoglycerol (n-C16:1) + H2O -> Glycerophosphoglycerol + H+ + Hexadecenoate (n-C16:1) in the cytosol. Lysophospholipase L1 (2-acylglycerophosphoglycerol, n-C16:1) (EC 3.1.1.5), encoded by HMPREF1025_RS11900.
- 1-Acyl-sn-glycero-3-phosphoglycerol (n-C18:0) + H2O -> Glycerophosphoglycerol + H+ + octadecanoate (n-C18:0) in the cytosol. Lysophospholipase L1 (2-acylglycerophosphoglycerol, n-C18:0) (EC 3.1.1.5), encoded by HMPREF1025_RS11900.
- 1-Acyl-sn-glycero-3-phosphoglycerol (n-C18:1) + H2O -> Glycerophosphoglycerol + H+ + octadecenoate (n-C18:1) in the cytosol. Lysophospholipase L1 (2-acylglycerophosphoglycerol, n-C18:1) (EC 3.1.1.5), encoded by HMPREF1025_RS11900.
- 2-dodecanoyl-sn-glycerol 3-phosphate + H2O -> laurate + Glycerol 3-phosphate + 2 H+ in the cytosol. Lysophospholipase L2 (2-acylglycerophosphotidate, n-C12:0) (EC 3.1.1.5), encoded by HMPREF1025_RS11900.
- Glycerol 3-phosphate + Dodecanoyl-ACP (n-C12:0ACP) -> 1-acyl-sn-glycerol 3-phosphate(2-) + acyl carrier protein in the cytosol. glycerol-3-phosphate acyltransferase (C12:0) (EC 2.3.1.15), encoded by HMPREF1025_RS09435 and HMPREF1025_RS09480.
- 1-acyl-sn-glycerol 3-phosphate(2-) + Dodecanoyl-ACP (n-C12:0ACP) -> 1,2-didodecanoyl-sn-glycerol 3-phosphate + acyl carrier protein in the cytosol. 1-tetradecanoyl-sn-glycerol 3-phosphate O-acyltransferase (n-C12:0) (EC 2.3.1.51), encoded by HMPREF1025_RS08820 or HMPREF1025_RS11140.
- 1-acyl-sn-glycerol 3-phosphate(2-) + H2O -> laurate + Glycerol 3-phosphate + H+ in the cytosol. Lysophospholipase L1 (2-acylglycerophosphotidate, n-C12:0) (EC 3.1.1.5), encoded by HMPREF1025_RS11900.
- Glycerol 3-phosphate + Myristoyl-ACP (n-C14:0ACP) -> 1-tetradecanoyl-sn-glycerol 3-phosphate + acyl carrier protein in the cytosol. glycerol-3-phosphate acyltransferase (C14:0) (EC 2.3.1.15), encoded by HMPREF1025_RS09435 and HMPREF1025_RS09480.
- 1-tetradecanoyl-sn-glycerol 3-phosphate + Myristoyl-ACP (n-C14:0ACP) -> acyl carrier protein + 1,2-ditetradecanoyl-sn-glycerol 3-phosphate in the cytosol. 1-tetradecanoyl-sn-glycerol 3-phosphate O-acyltransferase (n-C14:0) (EC 2.3.1.51), encoded by HMPREF1025_RS11140 or HMPREF1025_RS08820.
- 1-tetradecanoyl-sn-glycerol 3-phosphate + H2O -> tetradecanoate (n-C14:0) + Glycerol 3-phosphate + H+ in the cytosol. Lysophospholipase L1 (2-acylglycerophosphotidate, n-C14:0) (EC 3.1.1.5), encoded by HMPREF1025_RS11900.
- Glycerol 3-phosphate + cis-tetradec-7-enoyl-[acyl-carrier protein] (n-C14:1) -> 1-tetradec-7-enoyl-sn-glycerol 3-phosphate + acyl carrier protein in the cytosol. glycerol-3-phosphate acyltransferase (C14:1) (EC 2.3.1.15), encoded by HMPREF1025_RS09480 and HMPREF1025_RS09435.
- 1-tetradec-7-enoyl-sn-glycerol 3-phosphate + cis-tetradec-7-enoyl-[acyl-carrier protein] (n-C14:1) -> 1,2-ditetradec-7-enoyl-sn-glycerol 3-phosphate + acyl carrier protein in the cytosol. 1-tetradec-7-enoyl-sn-glycerol 3-phosphate O-acyltransferase (n-C14:1) (EC 2.3.1.51), encoded by HMPREF1025_RS11140 or HMPREF1025_RS08820.
- 1-tetradec-7-enoyl-sn-glycerol 3-phosphate + H2O -> tetradecenoate (n-C14:1) + Glycerol 3-phosphate + H+ in the cytosol. Lysophospholipase L1 (2-acylglycerophosphotidate, n-C14:1) (EC 3.1.1.5), encoded by HMPREF1025_RS11900.
- Glycerol 3-phosphate + Palmitoyl-ACP (n-C16:0ACP) -> 1-hexadecanoyl-sn-glycerol 3-phosphate + acyl carrier protein in the cytosol. glycerol-3-phosphate acyltransferase (C16:0) (EC 2.3.1.15), encoded by HMPREF1025_RS09435 and HMPREF1025_RS09480.
- 1-hexadecanoyl-sn-glycerol 3-phosphate + Palmitoyl-ACP (n-C16:0ACP) -> acyl carrier protein + 1,2-dihexadecanoyl-sn-glycerol 3-phosphate in the cytosol. 1-hexadecanoyl-sn-glycerol 3-phosphate O-acyltransferase (n-C16:0) (EC 2.3.1.51), encoded by HMPREF1025_RS11140 or HMPREF1025_RS08820.
- 1-hexadecanoyl-sn-glycerol 3-phosphate + H2O -> Hexadecanoate (n-C16:0) + Glycerol 3-phosphate + H+ in the cytosol. Lysophospholipase L1 (2-acylglycerophosphotidate, n-C16:0) (EC 3.1.1.5), encoded by HMPREF1025_RS11900.
- Glycerol 3-phosphate + cis-hexadec-9-enoyl-[acyl-carrier protein] (n-C16:1) -> 1-hexadec-9-enoyl-sn-glycerol 3-phosphate + acyl carrier protein in the cytosol. glycerol-3-phosphate acyltransferase (C16:1) (EC 2.3.1.15), encoded by HMPREF1025_RS09435 and HMPREF1025_RS09480.
- 1-hexadec-9-enoyl-sn-glycerol 3-phosphate + cis-hexadec-9-enoyl-[acyl-carrier protein] (n-C16:1) -> 1,2-dihexadec-9-enoyl-sn-glycerol 3-phosphate + acyl carrier protein in the cytosol. 1-hexadec-7-enoyl-sn-glycerol 3-phosphate O-acyltransferase (n-C16:1) (EC 2.3.1.51), encoded by HMPREF1025_RS08820 or HMPREF1025_RS11140.
- 1-hexadec-9-enoyl-sn-glycerol 3-phosphate + H2O -> Hexadecenoate (n-C16:1) + Glycerol 3-phosphate + H+ in the cytosol. Lysophospholipase L1 (2-acylglycerophosphotidate, n-C16:1) (EC 3.1.1.5), encoded by HMPREF1025_RS11900.
- Glycerol 3-phosphate + Octadecanoyl-ACP (n-C18:0ACP) -> 1-octadecanoyl-sn-glycerol 3-phosphate + acyl carrier protein in the cytosol. glycerol-3-phosphate acyltransferase (C18:0) (EC 2.3.1.15), encoded by HMPREF1025_RS09480 and HMPREF1025_RS09435.
- Octadecanoyl-ACP (n-C18:0ACP) + 1-octadecanoyl-sn-glycerol 3-phosphate -> acyl carrier protein + 1,2-dioctadecanoyl-sn-glycerol 3-phosphate in the cytosol. 1-octadecanoyl-sn-glycerol 3-phosphate O-acyltransferase (n-C18:0) (EC 2.3.1.51), encoded by HMPREF1025_RS08820 or HMPREF1025_RS11140.
- 1-octadecanoyl-sn-glycerol 3-phosphate + H2O -> octadecanoate (n-C18:0) + Glycerol 3-phosphate + H+ in the cytosol. Lysophospholipase L1 (2-acylglycerophosphotidate, n-C18:0) (EC 3.1.1.5), encoded by HMPREF1025_RS11900.
- Glycerol 3-phosphate + cis-octadec-11-enoyl-[acyl-carrier protein] (n-C18:1) -> 1-octadec-11-enoyl-sn-glycerol 3-phosphate + acyl carrier protein in the cytosol. glycerol-3-phosphate acyltransferase (C18:1) (EC 2.3.1.15), encoded by HMPREF1025_RS09480 and HMPREF1025_RS09435.
- 1-octadec-11-enoyl-sn-glycerol 3-phosphate + cis-octadec-11-enoyl-[acyl-carrier protein] (n-C18:1) -> 1,2-dioctadec-11-enoyl-sn-glycerol 3-phosphate + acyl carrier protein in the cytosol. 1-octadec-7-enoyl-sn-glycerol 3-phosphate O-acyltransferase (n-C18:1) (EC 2.3.1.51), encoded by HMPREF1025_RS08820 or HMPREF1025_RS11140.
- 1-octadec-11-enoyl-sn-glycerol 3-phosphate + H2O -> octadecenoate (n-C18:1) + Glycerol 3-phosphate + H+ in the cytosol. Lysophospholipase L1 (2-acylglycerophosphotidate, n-C18:1) (EC 3.1.1.5), encoded by HMPREF1025_RS11900.
- Glycerol 3-phosphate + NAD+ <-> Dihydroxyacetone phosphate + H+ + NADH in the cytosol. Glycerol-3-Phosphate Dehydrogenase (NAD) (EC 1.1.1.94), encoded by HMPREF1025_RS09485.
- 2-tetradecanoyl-sn-glycerol 3-phosphate + H2O -> Glycerol 3-phosphate + 2 H+ + tetradecanoate (n-C14:0) in the cytosol. Lysophospholipase L2 (2-acylglycerophosphotidate, n-C14:0) (EC 3.1.1.5), encoded by HMPREF1025_RS11900.
- 2-tetradec-7-enoyl-sn-glycerol 3-phosphate + H2O -> Glycerol 3-phosphate + 2 H+ + tetradecenoate (n-C14:1) in the cytosol. Lysophospholipase L2 (2-acylglycerophosphotidate, n-C14:1) (EC 3.1.1.5), encoded by HMPREF1025_RS11900.
- 2-hexadecanoyl-sn-glycerol 3-phosphate + H2O -> Glycerol 3-phosphate + 2 H+ + Hexadecanoate (n-C16:0) in the cytosol. Lysophospholipase L2 (2-acylglycerophosphotidate, n-C16:0) (EC 3.1.1.5), encoded by HMPREF1025_RS11900.
- 2-hexadec-9-enoyl-sn-glycerol 3-phosphate + H2O -> Glycerol 3-phosphate + 2 H+ + Hexadecenoate (n-C16:1) in the cytosol. Lysophospholipase L2 (2-acylglycerophosphotidate, n-C16:1) (EC 3.1.1.5), encoded by HMPREF1025_RS11900.
- 2-octadecanoyl-sn-glycerol 3-phosphate + H2O -> Glycerol 3-phosphate + 2 H+ + octadecanoate (n-C18:0) in the cytosol. Lysophospholipase L2 (2-acylglycerophosphotidate, n-C18:0) (EC 3.1.1.5), encoded by HMPREF1025_RS11900.
- 2-octadec-11-enoyl-sn-glycerol 3-phosphate + H2O -> Glycerol 3-phosphate + 2 H+ + octadecenoate (n-C18:1) in the cytosol. Lysophospholipase L2 (2-acylglycerophosphotidate, n-C18:1) (EC 3.1.1.5), encoded by HMPREF1025_RS11900.
- 2-Acyl-sn-glycero-3-phosphoethanolamine (n-C12:0) + H2O -> laurate + sn-Glycero-3-phosphoethanolamine + H+ in the cytosol. Lysophospholipase L2 (2-acylglycerophosphoethanolamine, n-C12:0) (EC 3.1.1.5), encoded by HMPREF1025_RS11900.
- 2-Acyl-sn-glycero-3-phosphoethanolamine (n-C14:0) + H2O -> sn-Glycero-3-phosphoethanolamine + H+ + tetradecanoate (n-C14:0) in the cytosol. Lysophospholipase L2 (2-acylglycerophosphoethanolamine, n-C14:0) (EC 3.1.1.5), encoded by HMPREF1025_RS11900.
- 2-Acyl-sn-glycero-3-phosphoethanolamine (n-C14:1) + H2O -> sn-Glycero-3-phosphoethanolamine + H+ + tetradecenoate (n-C14:1) in the cytosol. Lysophospholipase L2 (2-acylglycerophosphoethanolamine, n-C14:1) (EC 3.1.1.5), encoded by HMPREF1025_RS11900.
- 2-Acyl-sn-glycero-3-phosphoethanolamine (n-C16:0) + H2O -> sn-Glycero-3-phosphoethanolamine + H+ + Hexadecanoate (n-C16:0) in the cytosol. Lysophospholipase L2 (2-acylglycerophosphoethanolamine, n-C16:0) (EC 3.1.1.5), encoded by HMPREF1025_RS11900.
- 2-Acyl-sn-glycero-3-phosphoethanolamine (n-C16:1) + H2O -> sn-Glycero-3-phosphoethanolamine + H+ + Hexadecenoate (n-C16:1) in the cytosol. Lysophospholipase L2 (2-acylglycerophosphoethanolamine, n-C16:1) (EC 3.1.1.5), encoded by HMPREF1025_RS11900.
- 2-Acyl-sn-glycero-3-phosphoethanolamine (n-C18:0) + H2O -> sn-Glycero-3-phosphoethanolamine + H+ + octadecanoate (n-C18:0) in the cytosol. Lysophospholipase L2 (2-acylglycerophosphoethanolamine, n-C18:0) (EC 3.1.1.5), encoded by HMPREF1025_RS11900.
- 2-Acyl-sn-glycero-3-phosphoethanolamine (n-C18:1) + H2O -> sn-Glycero-3-phosphoethanolamine + H+ + octadecenoate (n-C18:1) in the cytosol. Lysophospholipase L2 (2-acylglycerophosphoethanolamine, n-C18:1) (EC 3.1.1.5), encoded by HMPREF1025_RS11900.
- 2-Acyl-sn-glycero-3-phosphoglycerol (n-C12:0) + H2O -> laurate + Glycerophosphoglycerol + H+ in the cytosol. Lysophospholipase L2 (2-acylglycerophosphoglycerol, n-C12:0) (EC 3.1.1.5), encoded by HMPREF1025_RS11900.
- 2-Acyl-sn-glycero-3-phosphoglycerol (n-C14:0) + H2O -> Glycerophosphoglycerol + H+ + tetradecanoate (n-C14:0) in the cytosol. Lysophospholipase L2 (2-acylglycerophosphoglycerol, n-C14:0) (EC 3.1.1.5), encoded by HMPREF1025_RS11900.
- 2-Acyl-sn-glycero-3-phosphoglycerol (n-C14:1) + H2O -> Glycerophosphoglycerol + H+ + tetradecenoate (n-C14:1) in the cytosol. Lysophospholipase L2 (2-acylglycerophosphoglycerol, n-C14:1) (EC 3.1.1.5), encoded by HMPREF1025_RS11900.
- 2-Acyl-sn-glycero-3-phosphoglycerol (n-C16:0) + H2O -> Glycerophosphoglycerol + H+ + Hexadecanoate (n-C16:0) in the cytosol. Lysophospholipase L2 (2-acylglycerophosphoglycerol, n-C16:0) (EC 3.1.1.5), encoded by HMPREF1025_RS11900.
- 2-Acyl-sn-glycero-3-phosphoglycerol (n-C16:1) + H2O -> Glycerophosphoglycerol + H+ + Hexadecenoate (n-C16:1) in the cytosol. Lysophospholipase L2 (2-acylglycerophosphoglycerol, n-C16:1) (EC 3.1.1.5), encoded by HMPREF1025_RS11900.
- 2-Acyl-sn-glycero-3-phosphoglycerol (n-C18:0) + H2O -> Glycerophosphoglycerol + H+ + octadecanoate (n-C18:0) in the cytosol. Lysophospholipase L2 (2-acylglycerophosphoglycerol, n-C18:0) (EC 3.1.1.5), encoded by HMPREF1025_RS11900.
- 2-Acyl-sn-glycero-3-phosphoglycerol (n-C18:1) + H2O -> Glycerophosphoglycerol + H+ + octadecenoate (n-C18:1) in the cytosol. Lysophospholipase L2 (2-acylglycerophosphoglycerol, n-C18:1) (EC 3.1.1.5), encoded by HMPREF1025_RS11900.

Genes: HMPREF1025_RS04160, HMPREF1025_RS08820, HMPREF1025_RS11140, HMPREF1025_RS11390, HMPREF1025_RS04740, HMPREF1025_RS14075, HMPREF1025_RS09435, HMPREF1025_RS09480, HMPREF1025_RS09485, HMPREF1025_RS11900, HMPREF1025_RS09570